TCA cycle IV (2-oxoglutarate decarboxylase) in an organism or community that the file does not name
Subsystem of output (mishakula-group/BioEMMA_article), a genome-scale metabolic model of an organism or community that the file does not name. It holds 27 reactions and 26 genes.

- NAD + L-Malate <-> H+ + NADH + Oxaloacetate in the cytosol. (S)-malate:NAD+ oxidoreductase (EC 1.1.1.37), encoded by GJPNBCKF_03447. KEGG R00342; MetaNetX MNXR101439.
- H2O + Acetyl-CoA + Oxaloacetate -> H+ + CoA + Citrate in the cytosol. acetyl-CoA:oxaloacetate C-acetyltransferase (thioester-hydrolysing) (EC 2.3.3.3, 2.3.3.16, 2.3.3.1, 4.1.3.7), encoded by GJPNBCKF_03352 or GJPNBCKF_03652. KEGG R00351; MetaNetX MNXR96920.
- Citrate <-> Isocitrate in the cytosol. citrate hydroxymutase (EC 4.2.1.3, 4.2.1.4), encoded by GJPNBCKF_00632 and (GJPNBCKF_01613 or GJPNBCKF_02909). KEGG R01324; MetaNetX MNXR95384.
- NADP + Isocitrate -> CO2 + 2-Oxoglutarate + NADPH in the cytosol. Isocitrate:NADP+ oxidoreductase (decarboxylating) (EC 1.1.1.42), encoded by GJPNBCKF_01412. KEGG R00267; MetaNetX MNXR100781.
- H+ + 2-Oxoglutarate -> CO2 + 4-Oxobutanoate in the cytosol. 2-Oxoglutarate carboxy-lyase (EC 4.1.1.71), encoded by GJPNBCKF_00989. KEGG R00272; MetaNetX MNXR102243.
- H2O + NADP + 4-Oxobutanoate -> 2 H+ + NADPH + Succinate in the cytosol. Succinate-semialdehyde:NADP+ oxidoreductase (EC 1.2.1.16), encoded by GJPNBCKF_00715 or GJPNBCKF_02933 or GJPNBCKF_03333 or GJPNBCKF_03409 or GJPNBCKF_03979 or GJPNBCKF_04011 or GJPNBCKF_04182. KEGG R00714; MetaNetX MNXR104541.
- Succinate + Ubiquinone-8 -> Fumarate + Ubiquinol-8 in the cytosol. fumarate reductase complex (i.e. FRD, involved in anaerobic respiration, repressed in aerobic respiration) (EC 1.3.5.1), encoded by (GJPNBCKF_01293 or GJPNBCKF_01849 or GJPNBCKF_03647 or GJPNBCKF_03648) and GJPNBCKF_01846 and GJPNBCKF_01847.
- L-Malate <-> H2O + Fumarate in the cytosol. (S)-malate hydro-lyase (fumarate-forming) (EC 4.2.1.2), encoded by GJPNBCKF_00381 or GJPNBCKF_00382 or GJPNBCKF_01814 or GJPNBCKF_01832 or GJPNBCKF_02395. KEGG R01082; MetaNetX MNXR99705.
- Fumarate + Menaquinol 8 -> Succinate + Menaquinone 8 in the cytosol. fumarate reductase (EC 1.3.5.1), encoded by GJPNBCKF_01846 and GJPNBCKF_01847 and (GJPNBCKF_01849 or GJPNBCKF_03647 or GJPNBCKF_03648).
- Succinate + Ubiquinone-6 -> Fumarate + Ubiquinol-6 in the cytosol. Succinic dehydrogenase (EC 1.3.5.1), encoded by (GJPNBCKF_01293 or GJPNBCKF_01849 or GJPNBCKF_03647 or GJPNBCKF_03648) and GJPNBCKF_01846 and GJPNBCKF_01847.
- Fumarate + 2-Demethylmenaquinol 8 -> Succinate + 2-Demethylmenaquinone 8 in the cytosol. fumarate reductase (EC 1.3.5.1), encoded by GJPNBCKF_01846 and GJPNBCKF_01847 and (GJPNBCKF_01849 or GJPNBCKF_03647 or GJPNBCKF_03648).
- Fumarate [cytosol] + mql7 [extracellular space] <-> Succinate [cytosol] + Menaquinone 7 [extracellular space]. succinate dehydrogenase (menaquinol 7:0 proton) (EC 1.3.5.1), encoded by GJPNBCKF_01846 and GJPNBCKF_01847 and (GJPNBCKF_01849 or GJPNBCKF_03647 or GJPNBCKF_03648).
- Fumarate [cytosol] + methymenaquinol 7 [extracellular space] -> Succinate [cytosol] + methylmenaquinone 7 [extracellular space]. succinate dehydrogenase (methylmenaquinol 7: 0proton) (EC 1.3.5.1), encoded by GJPNBCKF_01846 and GJPNBCKF_01847 and (GJPNBCKF_01849 or GJPNBCKF_03647 or GJPNBCKF_03648).
- H+ + 2-Oxoglutarate + Isochorismate -> CO2 + Pyruvate + SHCHC in the cytosol. menaquinone biosynthesis protein-related (EC 4.1.1.71), encoded by GJPNBCKF_00989.
- NADP + Isocitrate <-> H+ + NADPH + Oxalosuccinate in the cytosol. Isocitrate:NADP+ oxidoreductase (decarboxylating) (EC 1.1.1.42), encoded by GJPNBCKF_01412. KEGG R01899; MetaNetX MNXR105340.
- H+ + Oxalosuccinate -> CO2 + 2-Oxoglutarate in the cytosol. oxalosuccinate carboxy-lyase (2-oxoglutarate-forming) (EC 1.1.1.42), encoded by GJPNBCKF_01412. KEGG R00268; MetaNetX MNXR105305.
- NADP + D-threo-Isocitric acid <-> H+ + NADPH + Oxalosuccinate in the cytosol. Isocitrate:NADP+ oxidoreductase (EC 1.1.1.42), encoded by GJPNBCKF_01412.
- NADP + D-erythro-Isocitric acid <-> H+ + NADPH + Oxalosuccinate in the cytosol. Isocitrate:NADP+ oxidoreductase (EC 1.1.1.42), encoded by GJPNBCKF_01412.
- Isocitrate <-> H2O + cis-Aconitate in the cytosol. isocitrate hydro-lyase (cis-aconitate-forming) (EC 4.2.1.3, 4.2.1.4), encoded by GJPNBCKF_00632 and (GJPNBCKF_01613 or GJPNBCKF_02909). KEGG R01900; MetaNetX MNXR95387.
- Citrate <-> H2O + cis-Aconitate in the cytosol. citrate hydro-lyase (cis-aconitate-forming) (EC 4.2.1.3, 4.2.1.4), encoded by GJPNBCKF_00632 and (GJPNBCKF_01613 or GJPNBCKF_02909). KEGG R01325; MetaNetX MNXR95386.
- D-threo-Isocitric acid <-> H2O + cis-Aconitate in the cytosol. isocitrate hydro-lyase (cis-aconitate-forming) (EC 4.2.1.3, 4.2.1.4), encoded by GJPNBCKF_00632 and (GJPNBCKF_01613 or GJPNBCKF_02909).
- D-erythro-Isocitric acid <-> H2O + cis-Aconitate in the cytosol. isocitrate hydro-lyase (cis-aconitate-forming) (EC 4.2.1.3, 4.2.1.4), encoded by GJPNBCKF_00632 and (GJPNBCKF_01613 or GJPNBCKF_02909).
- Citrate <-> D-threo-Isocitric acid in the cytosol. citrate hydroxymutase (EC 4.2.1.3, 4.2.1.4), encoded by GJPNBCKF_00632 and (GJPNBCKF_01613 or GJPNBCKF_02909).
- NADP + D-threo-Isocitric acid -> CO2 + 2-Oxoglutarate + NADPH in the cytosol. Isocitrate:NADP+ oxidoreductase (decarboxylating) (EC 1.1.1.42), encoded by GJPNBCKF_01412.
- Citrate <-> D-erythro-Isocitric acid in the cytosol. citrate hydroxymutase (EC 4.2.1.3, 4.2.1.4), encoded by GJPNBCKF_00632 and (GJPNBCKF_01613 or GJPNBCKF_02909).
- NADP + D-erythro-Isocitric acid -> CO2 + 2-Oxoglutarate + NADPH in the cytosol. Isocitrate:NADP+ oxidoreductase (decarboxylating) (EC 1.1.1.42), encoded by GJPNBCKF_01412.
- CO2 + Succinatesemialdehyde-thiamindiphosphateanion -> H+ + TPP + 2-Oxoglutarate in the cytosol. alpha-ketoglutarate decarboxylase (EC 4.1.1.71), encoded by GJPNBCKF_00989.

Genes: GJPNBCKF_01412, GJPNBCKF_00989, GJPNBCKF_03447, GJPNBCKF_03352, GJPNBCKF_03652, GJPNBCKF_00715, GJPNBCKF_02933, GJPNBCKF_03333, GJPNBCKF_03409, GJPNBCKF_03979, GJPNBCKF_04011, GJPNBCKF_04182, GJPNBCKF_00381, GJPNBCKF_00382, GJPNBCKF_01814, GJPNBCKF_01832, GJPNBCKF_02395, GJPNBCKF_00632, GJPNBCKF_01613, GJPNBCKF_02909, GJPNBCKF_01846, GJPNBCKF_01847, GJPNBCKF_01849, GJPNBCKF_03647, GJPNBCKF_03648, GJPNBCKF_01293